Pathway: Sulfur cycle - Agrobacterium pusense IRBG74
KEGG pathway rir01320
Organism: Agrobacterium pusense IRBG74 (Prokaryotes > Bacteria > Alphaproteobacteria > Agrobacterium)
Genes are placed on KEGG's reference pathway by orthology. The organism may not use every step.
Only part of this genome's gene assignments is listed here.
Class: Pathway map

Sulfur is one of the six most common chemical elements CHNOPS that constitute living organisms. This map shows a biogeochemical cycle of sulfur compounds and how different microorganisms are responsible for chemical transformations under different environments including atmospheric, hydrospheric and lithospheric environments. Details of chemical reactions and responsible enzymes are shown in map00920 for Sulfur metabolism. Here chemical transformations are represented by KEGG modules, including sulfur reduction from elemental sulfur to hydrogen sulfide by sulfur-reducing bacteria and archaea, sulfide oxidation from hydrogen sulfide to elemental sulfur by sulfur-oxidizing phototrophs, sulfur oxidataion from thiosulfate to sulfate by sulfur-oxidizing chemotrophs, dissimilatory sulfate reduction by sulfate-reducing bacteria and archaea, and assimilatory sulfate reduction by both prokaryotes and eukaryotes excluding animals.

## Assimilatory sulfate reduction, sulfate => H2S (module M00176, partly present)
1. Sulfate => Adenylyl sulfate. ATP + Sulfate <=> Diphosphate + Adenylyl sulfate (R00529, EC 2.7.7.4). Catalysed by sulfate adenylyltransferase subunit 1: cysN (BN877_I0795); sulfate adenylyltransferase subunit 2: cysD (BN877_I0796).
2. Adenylyl sulfate => 3'-Phosphoadenylyl sulfate. Reaction R00509.
3. 3'-Phosphoadenylyl sulfate => Sulfite. Thioredoxin + 3'-Phosphoadenylyl sulfate <=> Thioredoxin disulfide + Sulfite + Adenosine 3',5'-bisphosphate (R02021, EC 1.8.4.8). Catalysed by phosphoadenosine phosphosulfate reductase: cysH (BN877_I0797).
4. Sulfite => Hydrogen sulfide. Hydrogen sulfide + 3 NADP+ + 3 H2O <=> Sulfite + 3 NADPH + 3 H+ (R00858, EC 1.8.1.2). Catalysed by sulfite reductase (NADPH) flavoprotein alpha-component: cysJ (BN877_I0144); sulfite reductase (NADPH) hemoprotein beta-component: BN877_I1503.

## Further reactions
Hydrogen sulfide => L-Cysteine. O-Acetyl-L-serine + Hydrogen sulfide <=> L-Cysteine + Acetate (R00897, EC 2.5.1.47). Catalysed by cysteine synthase: cysK (BN877_I0312), cysB (BN877_I1200), BN877_II0356.

## Modules complete in this genome
Cysteine biosynthesis, serine => cysteine (M00021)
